Cardiolipin Biosynthesis CL(a-13:0/i-19:0/i-19:0/i-20:0) (SMP0047760, PW048666)

Organism: Homo sapiens
Category: Disease

Summary
Cardiolipin (CL) is an important component of the inner mitochondrial membrane where it constitutes about 20% of the total lipid composition. It is essential for the optimal function of numerous enzymes that are involved in mitochondrial energy metabolism. (Wikipedia) Cardiolipin biosynthesis occurs mainly in the mitochondria, but there also exists an alternative synthesis route for CDP-diacylglycerol that takes place in the endoplasmic reticulum. This second route may supplement this pathway. All membrane-localized enzymes are coloured dark green in the image. First, dihydroxyacetone phosphate (or glycerone phosphate) from glycolysis is used by the cytosolic enzyme glycerol-3-phosphate dehydrogenase [NAD(+)] to synthesize sn-glycerol 3-phosphate. Second, the mitochondrial outer membrane enzyme glycerol-3-phosphate acyltransferase esterifies an acyl-group to the sn-1 position of sn-glycerol 3-phosphate to form 1-acyl-sn-glycerol 3-phosphate (lysophosphatidic acid or LPA). Third, the enzyme 1-acyl-sn-glycerol-3-phosphate acyltransferase converts LPA into phosphatidic acid (PA or 1,2-diacyl-sn-glycerol 3-phosphate) by esterifying an acyl-group to the sn-2 position of the glycerol backbone. PA is then transferred to the inner mitochondrial membrane to continue cardiolipin synthesis. Fourth, magnesium-dependent phosphatidate cytidylyltransferase catalyzes the conversion of PA into CDP-diacylglycerol. Fifth, CDP-diacylglycerol--glycerol-3-phosphate 3-phosphatidyltransferase synthesizes phosphatidylglycerophosphate (PGP). Sixth, phosphatidylglycerophosphatase and protein-tyrosine phosphatase dephosphorylates PGP to form phosphatidylglycerol (PG). Last, cardiolipin synthase catalyzes the synthesis of cardiolipin by transferring a phosphatidyl group from a second CDP-diacylglycerol to PG. It requires a divalent metal cation cofactor. Newly synthesized cardiolipins undergo remodeling, a process carried out by the enzyme tafazzin. A mutated tafazzin gene disrupts this post-synthetic remodeling and causes Barth syndrome (BTHS), an X-linked human disease (PMID: 16973164). BTHS patients seem to lack acyl specificity and consequently, many potential cardiolipin species can exist (PMID: 16226238).

Steps
1. NADH + Dihydroxyacetone phosphate + Hydrogen Ion => NAD + Glycerol 3-phosphate; enzyme: Glycerol-3-phosphate dehydrogenase [NAD(+)], cytoplasmic (GPD1)
2. Anteisotridecanoyl-CoA + Glycerol 3-phosphate => Coenzyme A + LPA(a-13:0/0:0); enzyme: Glycerol-3-phosphate acyltransferase 1, mitochondrial (GPAM)
3. LPA(a-13:0/0:0) + Isononadecanoyl-CoA => Coenzyme A + PA(a-13:0/i-19:0); enzyme: 1-acyl-sn-glycerol-3-phosphate acyltransferase epsilon (AGPAT5)
4. Cytidine triphosphate + PA(a-13:0/i-19:0) => CDP-DG(a-13:0/i-19:0) + Pyrophosphate; enzyme: Phosphatidate cytidylyltransferase 2 (CDS2); EC 2.7.7.41
5. CDP-DG(a-13:0/i-19:0) + Glycerol 3-phosphate => Cytidine monophosphate + PGP(a-13:0/i-19:0); enzyme: CDP-diacylglycerol--glycerol-3-phosphate 3-phosphatidyltransferase, mitochondrial (PGS1); EC 2.7.8.5
6. Water + PGP(a-13:0/i-19:0) => PG(a-13:0/i-19:0) + Phosphate; enzyme: Phosphatidylglycerophosphatase and protein-tyrosine phosphatase 1 (PTPMT1)
7. PG(a-13:0/i-19:0) + CDP-DG(i-19:0/i-20:0) => Cytidine monophosphate + CL(a-13:0/i-19:0/i-19:0/i-20:0); enzyme: Cardiolipin synthase (CRLS1)

Linked pathways
Glycolysis via Dihydroxyacetone phosphate

Proteins
Phosphatidate cytidylyltransferase 2 (CDS2, O95674); Cardiolipin synthase (CRLS1, Q9UJA2); CDP-diacylglycerol--glycerol-3-phosphate 3-phosphatidyltransferase, mitochondrial (PGS1, Q32NB8); Glycerol-3-phosphate acyltransferase 1, mitochondrial (GPAM, Q9HCL2); Glycerol-3-phosphate dehydrogenase [NAD(+)], cytoplasmic (GPD1, P21695); Phosphatidylglycerophosphatase and protein-tyrosine phosphatase 1 (PTPMT1, Q8WUK0); 1-acyl-sn-glycerol-3-phosphate acyltransferase epsilon (AGPAT5, Q9NUQ2)

Metabolites
Anteisotridecanoyl-CoA; CDP-DG(a-13:0/i-19:0); CDP-DG(i-19:0/i-20:0); CL(a-13:0/i-19:0/i-19:0/i-20:0); Coenzyme A; Cytidine monophosphate; Cytidine triphosphate; Dihydroxyacetone phosphate; Glycerol 3-phosphate; Hydrogen Ion; Isononadecanoyl-CoA; LPA(a-13:0/0:0); NAD; NADH; PA(a-13:0/i-19:0); PG(a-13:0/i-19:0); PGP(a-13:0/i-19:0); Phosphate; Pyrophosphate; Water

References
PMID 16678169, PMID 21173190, PMID 22409430, PMID 18238778, PMID 16460752, PMID 24549054, PMID 7772607, PMID 14702039, PMID 17974005